AGORA2 Clostridium colicanis DSM 13634: Aminosugar metabolism
Organism: Clostridium colicanis DSM 13634
12 reactions and 13 genes.

reaction | equation | compartment | EC | gene rule | PMID
N-Acetylglucosamine-6-Phosphate Deacetylase | N-acetyl-D-glucosamine 6-phosphate(2-) + H2O -> Acetate + D-Glucosamine 6-phosphate | cytosol | 3.5.1.25 | CLCOL_RS10400 | -
Hexosaminidase | N,N-diacetylchitobiose + H2O <-> 2 N-acetyl-D-glucosamine | cytosol | 3.2.1.52 | CLCOL_RS10685 | -
Glutamine-Fructose-6-Phosphate Transaminase | D-Fructose 6-phosphate + L-glutamine -> D-Glucosamine 6-phosphate + L-glutamate | cytosol | 2.6.1.16 | CLCOL_RS07860 | -
UDP-N-Acetylglucosamine Diphosphorylase | N-Acetyl-D-glucosamine 1-phosphate + H+ + UTP -> Diphosphate + UDP-N-acetyl-alpha-D-glucosamine(2-) | cytosol | 2.7.7.23 | CLCOL_RS08170 and CLCOL_RS08170 | -
UDP-N-acetylglucosamine 2-epimerase | UDP-N-acetyl-alpha-D-glucosamine(2-) <-> UDP-N-acetyl-D-mannosamine | cytosol | 5.1.3.14 | CLCOL_RS05570 | -
beta-1,4-N-acetylmannosaminyltransferase | UDP-N-acetyl-D-mannosamine + Undecaprenyl diphospho N-acetyl-glucosamine <-> N-Acetyl-beta-D-mannosaminyl-1,4-N-acetyl-D- glucosaminyldiphosphoundecaprenol + H+ + UDP | cytosol | 2.4.1.187 | CLCOL_RS00395 | -
UDP-N-acetyl-D-glucosamine 2-epimerase (Hydrolysis) | H2O + UDP-N-acetyl-alpha-D-glucosamine(2-) <-> N-acetyl-D-mannosamine + H+ + UDP | cytosol | 3.2.1.183, 5.1.3.14, 5.1.3.7 | CLCOL_RS05570 | -
N-acetylneuraminate synthase | N-acetyl-D-mannosamine + H2O + Phosphoenolpyruvate -> N-acetylneuraminate + phosphate | cytosol | 2.5.1.56, 4.1.3.19 | CLCOL_RS00470 | -
CMP Sialic Acid Synthase | N-acetylneuraminate + CTP -> CMP-N-acetyl-beta-neuraminate(2-) + Diphosphate | cytosol | 2.7.7.43 | CLCOL_RS00475 | -
UDP-N-Acetylglucosamine 4-Epimerase | UDP-N-acetyl-alpha-D-glucosamine(2-) <-> UDP-N-acetyl-D-galactosamine(2-) | cytosol | 5.1.3.7 | CLCOL_RS09890 or CLCOL_RS00450 | -
UDP-N-acetylglucosamine 1-carboxyvinyltransferase (EC 2.5.1.7) | Phosphoenolpyruvate + UDP-N-acetyl-alpha-D-glucosamine(2-) <-> phosphate + UDP-N-acetyl-3-O-(1-carboxyvinyl)-D-glucosamine | cytosol | 2.5.1.7 | CLCOL_RS05510 or CLCOL_RS08490 | -
UDPgalactopyranose mutase | UDP-D-galactose(2-) -> UDP-D-galacto-1,4-furanose | cytosol | 5.4.99.9 | CLCOL_RS11945 | -